Pathway: Peptidoglycan biosynthesis - Vibrio parahaemolyticus BB22OP
KEGG pathway vpb00550
Organism: Vibrio parahaemolyticus BB22OP (Prokaryotes > Bacteria > other Gammaproteobacteria > Vibrio)
Genes are placed on KEGG's reference pathway by orthology. The organism may not use every step.
Class: Metabolism > Glycan biosynthesis and metabolism

Peptidoglycan is a macromolecule made of long aminosugar strands cross-linked by short peptides. It forms the cell wall in bacteria surrounding the cytoplasmic membrane. The glycan strands are typically comprised of repeating N-acetylglucosamine (GlcNAc) and N-acetylmuramic acid (MurNAc) disaccharides. Each MurNAc is linked to a peptide of three to five amino acid residues. Disaccharide subunits are first assembled on the cytoplasmic side of the bacterial membrane on a polyisoprenoid anchor (lipid I and II). Polymerization of disaccharide subunits by transglycosylases and cross-linking of glycan strands by transpeptidases occur on the other side of the membrane. Bacterial cell wall biosynthesis inhibitors form a major class of antibiotics.

## Reactions
* UDP-N-acetyl-alpha-D-glucosamine => UDP-N-acetyl-3-(1-carboxyvinyl)-D-glucosamine. Phosphoenolpyruvate + UDP-N-acetyl-alpha-D-glucosamine <=> UDP-N-acetyl-3-(1-carboxyvinyl)-D-glucosamine + Orthophosphate (R00660, EC 2.5.1.7). Catalysed by UDP-N-acetylglucosamine 1-carboxyvinyltransferase: VPBB_2478.
* UDP-N-acetyl-3-(1-carboxyvinyl)-D-glucosamine => UDP-N-acetylmuramate. UDP-N-acetylmuramate + NAD+ <=> UDP-N-acetyl-3-(1-carboxyvinyl)-D-glucosamine + NADH + H+ (R03191, EC 1.3.1.98). Catalysed by UDP-N-acetylmuramate dehydrogenase: VPBB_2770.
* UDP-N-acetylmuramate => UDP-N-acetylmuramoyl-L-alanine. ATP + UDP-N-acetylmuramate + L-Alanine <=> ADP + Orthophosphate + UDP-N-acetylmuramoyl-L-alanine (R03193, EC 6.3.2.8). Catalysed by UDP-N-acetylmuramate--alanine ligase: VPBB_0441.
* UDP-N-acetylmuramoyl-L-alanine => UDP-N-acetylmuramoyl-L-alanyl-D-glutamate. ATP + UDP-N-acetylmuramoyl-L-alanine + D-Glutamate <=> ADP + Orthophosphate + UDP-N-acetylmuramoyl-L-alanyl-D-glutamate (R02783, EC 6.3.2.9). Catalysed by UDP-N-acetylmuramoylalanine--D-glutamate ligase: VPBB_0438.
* UDP-N-acetylmuramoyl-L-alanyl-gamma-D-glutamyl-L-lysine + D-Alanyl-D-alanine => UDPMurNAc(oyl-L-Ala-D-gamma-Glu-L-Lys-D-Ala-D-Ala). ATP + UDP-N-acetylmuramoyl-L-alanyl-gamma-D-glutamyl-L-lysine + D-Alanyl-D-alanine <=> ADP + Orthophosphate + UDPMurNAc(oyl-L-Ala-D-gamma-Glu-L-Lys-D-Ala-D-Ala) (R04573, EC 6.3.2.10). Catalysed by UDP-N-acetylmuramoyl-tripeptide--D-alanyl-D-alanine ligase: VPBB_0436.
* UDPMurNAc(oyl-L-Ala-D-gamma-Glu-L-Lys-D-Ala-D-Ala) + di-trans,poly-cis-Undecaprenyl phosphate => MurAc(oyl-L-Ala-D-gamma-Glu-L-Lys-D-Ala-D-Ala)-diphospho-undecaprenol. UDPMurNAc(oyl-L-Ala-D-gamma-Glu-L-Lys-D-Ala-D-Ala) + di-trans,poly-cis-Undecaprenyl phosphate <=> UMP + MurAc(oyl-L-Ala-D-gamma-Glu-L-Lys-D-Ala-D-Ala)-diphospho-undecaprenol (R05629, EC 2.7.8.13). Catalysed by phospho-N-acetylmuramoyl-pentapeptide-transferase: VPBB_0437.
* MurAc(oyl-L-Ala-D-gamma-Glu-L-Lys-D-Ala-D-Ala)-diphospho-undecaprenol => Undecaprenyl-diphospho-N-acetylmuramoyl-(N-acetylglucosamine)-L-alanyl-gamma-D-glutamyl-L-lysyl-D-alanyl-D-alanine. MurAc(oyl-L-Ala-D-gamma-Glu-L-Lys-D-Ala-D-Ala)-diphospho-undecaprenol + UDP-N-acetyl-alpha-D-glucosamine <=> Undecaprenyl-diphospho-N-acetylmuramoyl-(N-acetylglucosamine)-L-alanyl-gamma-D-glutamyl-L-lysyl-D-alanyl-D-alanine + UDP (R05662, EC 2.4.1.227). Catalysed by UDP-N-acetylglucosamine--N-acetylmuramyl-(pentapeptide) pyrophosphoryl-undecaprenol N-acetylglucosamine transferase: VPBB_0440.
* UDP-N-acetylmuramoyl-L-alanyl-D-glutamate => UDP-N-acetylmuramoyl-L-alanyl-gamma-D-glutamyl-meso-2,6-diaminopimelate. ATP + UDP-N-acetylmuramoyl-L-alanyl-D-glutamate + meso-2,6-Diaminoheptanedioate <=> ADP + Orthophosphate + UDP-N-acetylmuramoyl-L-alanyl-gamma-D-glutamyl-meso-2,6-diaminopimelate (R02788, EC 6.3.2.13). Catalysed by UDP-N-acetylmuramoyl-L-alanyl-D-glutamate--2,6-diaminopimelate ligase: VPBB_0435.
* UDP-N-acetylmuramoyl-L-alanyl-gamma-D-glutamyl-meso-2,6-diaminopimelate + D-Alanyl-D-alanine => UDP-N-acetylmuramoyl-L-alanyl-D-glutamyl-6-carboxy-L-lysyl-D-alanyl-D-alanine. ATP + UDP-N-acetylmuramoyl-L-alanyl-gamma-D-glutamyl-meso-2,6-diaminopimelate + D-Alanyl-D-alanine <=> ADP + Orthophosphate + UDP-N-acetylmuramoyl-L-alanyl-D-glutamyl-6-carboxy-L-lysyl-D-alanyl-D-alanine (R04617, EC 6.3.2.10). Catalysed by UDP-N-acetylmuramoyl-tripeptide--D-alanyl-D-alanine ligase: VPBB_0436.
* UDP-N-acetylmuramoyl-L-alanyl-D-glutamyl-6-carboxy-L-lysyl-D-alanyl-D-alanine + di-trans,poly-cis-Undecaprenyl phosphate => Undecaprenyl-diphospho-N-acetylmuramoyl-L-alanyl-D-glutamyl-meso-2,6-diaminopimeloyl-D-alanyl-D-alanine. UDP-N-acetylmuramoyl-L-alanyl-D-glutamyl-6-carboxy-L-lysyl-D-alanyl-D-alanine + di-trans,poly-cis-Undecaprenyl phosphate <=> UMP + Undecaprenyl-diphospho-N-acetylmuramoyl-L-alanyl-D-glutamyl-meso-2,6-diaminopimeloyl-D-alanyl-D-alanine (R05630, EC 2.7.8.13). Catalysed by phospho-N-acetylmuramoyl-pentapeptide-transferase: VPBB_0437.
* Undecaprenyl-diphospho-N-acetylmuramoyl-L-alanyl-D-glutamyl-meso-2,6-diaminopimeloyl-D-alanyl-D-alanine => Undecaprenyl-diphospho-N-acetylmuramoyl-(N-acetylglucosamine)-L-alanyl-D-glutamyl-meso-2,6-diaminopimeloyl-D-alanyl-D-alanine. Undecaprenyl-diphospho-N-acetylmuramoyl-L-alanyl-D-glutamyl-meso-2,6-diaminopimeloyl-D-alanyl-D-alanine + UDP-N-acetyl-alpha-D-glucosamine <=> Undecaprenyl-diphospho-N-acetylmuramoyl-(N-acetylglucosamine)-L-alanyl-D-glutamyl-meso-2,6-diaminopimeloyl-D-alanyl-D-alanine + UDP (R05032, EC 2.4.1.227). Catalysed by UDP-N-acetylglucosamine--N-acetylmuramyl-(pentapeptide) pyrophosphoryl-undecaprenol N-acetylglucosamine transferase: VPBB_0440.
* UDP-N-acetyl-3-(1-carboxyvinyl)-D-glucosamine => UDP-N-acetylmuramate. UDP-N-acetylmuramate + NADP+ <=> UDP-N-acetyl-3-(1-carboxyvinyl)-D-glucosamine + NADPH + H+ (R03192, EC 1.3.1.98). Catalysed by UDP-N-acetylmuramate dehydrogenase: VPBB_2770.
* D-Alanine <=> D-Alanyl-D-alanine. ATP + 2 D-Alanine <=> ADP + Orthophosphate + D-Alanyl-D-alanine (R01150, EC 6.3.2.4). Catalysed by D-alanine-D-alanine ligase: VPBB_A0831.
* trans,trans-Farnesyl diphosphate => di-trans,poly-cis-Undecaprenyl diphosphate. trans,trans-Farnesyl diphosphate + 8 Isopentenyl diphosphate <=> di-trans,poly-cis-Undecaprenyl diphosphate + 8 Diphosphate (R06447, EC 2.5.1.31). Catalysed by undecaprenyl diphosphate synthase: VPBB_2130.
* di-trans,poly-cis-Undecaprenyl diphosphate => di-trans,poly-cis-Undecaprenyl phosphate. di-trans,poly-cis-Undecaprenyl diphosphate + H2O <=> di-trans,poly-cis-Undecaprenyl phosphate + Orthophosphate (R05627, EC 3.6.1.27). Catalysed by undecaprenyl-diphosphatase: VPBB_0396; undecaprenyl-diphosphatase: VPBB_0356.

## Other genes on the map
* VPBB_A1481: Monofunctional biosynthetic peptidoglycan transglycosylase [K03814; EC 2.4.99.28]
* VPBB_2609: Multimodular transpeptidase-transglycosylase [K05366; EC 2.4.99.28, 3.4.16.4]
* VPBB_2323: Multimodular transpeptidase-transglycosylase [K05365; EC 2.4.99.28, 3.4.16.4]
* VPBB_0693: Penicillin-binding protein 2 (PBP-2) [K05515; EC 3.4.16.4]
* VPBB_0434: Cell division protein FtsI [K03587; EC 3.4.16.4]
* VPBB_0690: D-alanyl-D-alanine carboxypeptidase [K07258; EC 3.4.16.4]
* VPBB_A1176: D-alanyl-D-alanine carboxypeptidase [K07258; EC 3.4.16.4]
* VPBB_A1457: D-alanyl-D-alanine carboxypeptidase [K07258; EC 3.4.16.4]
* VPBB_2293: D-alanyl-D-alanine carboxypeptidase [K07259; EC 3.4.16.4, 3.4.21.-]
